# Taurine and hypotaurine metabolism - Bifidobacterium breve 12L
KEGG pathway bbre00430
Organism: Bifidobacterium breve 12L (Prokaryotes > Bacteria > Actinomycetota > Bifidobacterium)
Derived from the reference map by orthology, which does not show that the pathway is active here.
Class: Metabolism > Metabolism of other amino acids

Phosphate acetyltransferase-acetate kinase pathway, acetyl-CoA => acetate (module M00579, complete in this genome):
1) Acetyl-CoA <=> Acetyl phosphate. Acetyl-CoA + Orthophosphate <=> CoA + Acetyl phosphate (R00230, EC 2.3.1.8). Catalysed by phosphate acetyltransferase: pta (B12L_0697).
2) Acetyl phosphate <=> Acetate. ATP + Acetate <=> ADP + Acetyl phosphate (R00315, EC 2.7.2.1). Catalysed by acetate kinase: B12L_0696.

Modules complete in this genome:
* Phosphate acetyltransferase-acetate kinase pathway, acetyl-CoA => acetate (M00579)
